One subsystem of 1018 (emmaatlls/git_repository_emma), a genome-scale metabolic model of an organism or community that the file does not name: 16 reactions and 31 genes.
The model file names no subsystems; reactions are grouped by the subsystem or pathway that their identifiers have in BiGG, VMH, KEGG or MetaCyc, so a group may be only a fragment of its pathway.

1. Aspartate kinase, EC 2.7.2.4
   L-Aspartate + ATP <-> 4-Phospho-L-aspartate + ADP  (cytosol)
   Genes: ALHEKM_03153
   Rhea 23776, 23777; KEGG R00480; MetaNetX MNXR96085

2. Aspartate-semialdehyde dehydrogenase, EC 1.2.1.11
   L-Aspartate 4-semialdehyde + NADP+ + Phosphate <-> 4-Phospho-L-aspartate + H+ + NADPH  (cytosol)
   Genes: ALHEKM_02177
   Rhea 24284, 24285; KEGG R02291; MetaNetX MNXR96039

3. L-allo-threonine dehydrogenase, EC 1.1.1.381
   L-Allo-threonine + NADP+ <-> L-2-Amino-3-oxobutanoate + H+ + NADPH  (cytosol)
   Genes: ALHEKM_06291 or ALHEKM_06510
   Rhea 30055, 30056; KEGG R10851; MetaNetX MNXR96121

4. Homoserine dehydrogenase (NADPH), EC 1.1.1.3
   L-Homoserine + NADP+ <-> L-Aspartate 4-semialdehyde + H+ + NADPH  (cytosol)
   Genes: ALHEKM_02754 or ALHEKM_04315
   Rhea 15761, 15762; KEGG R01775; MetaNetX MNXR100734

5. Dihydrodipicolinate synthase
   L-Aspartate 4-semialdehyde + Pyruvate -> 2,3-Dihydrodipicolinate + 2 H2O + H+  (cytosol)
   Genes: ALHEKM_00202 or ALHEKM_02794 or ALHEKM_03763 or ALHEKM_04282 or ALHEKM_04310 or ALHEKM_04691 or ALHEKM_04810
   Rhea 14845, 14846; MetaNetX MNXR125801

6. Dihydrodipicolinate reductase (NADPH), EC 1.3.1.26
   2,3-Dihydrodipicolinate + H+ + NADPH -> NADP+ + 2,3,4,5-Tetrahydrodipicolinate  (cytosol)
   Genes: ALHEKM_06038 or ALHEKM_06683
   MetaNetX MNXR134418

7. Tetrahydrodipicolinate succinylase, EC 2.3.1.117
   H2O + Succinyl-CoA + 2,3,4,5-Tetrahydrodipicolinate -> CoA + N-Succinyl-2-L-amino-6-oxoheptanedioate  (cytosol)
   Genes: ALHEKM_03463 or ALHEKM_06242
   Rhea 17325, 17326; KEGG R04365; MetaNetX MNXR104806

8. Succinyldiaminopimelate transaminase, EC 2.6.1.17
   2-Oxoglutarate + N-Succinyl-LL-2,6-diaminoheptanedioate <-> L-Glutamate + N-Succinyl-2-L-amino-6-oxoheptanedioate  (cytosol)
   Genes: ALHEKM_00897 or ALHEKM_02966 or ALHEKM_03464
   Rhea 11960, 11961; KEGG R04475; MetaNetX MNXR104301

9. Homoserine kinase, EC 2.7.1.39
   ATP + L-Homoserine -> ADP + H+ + O-Phospho-L-homoserine  (cytosol)
   Genes: ALHEKM_02250
   Rhea 13985, 13986; KEGG R01771; MetaNetX MNXR100737

10. Threonine synthase, EC 4.2.3.1
   H2O + O-Phospho-L-homoserine -> Phosphate + L-Threonine  (cytosol)
   Genes: ALHEKM_04314 or ALHEKM_05802
   Rhea 10840, 10841; KEGG R01466; MetaNetX MNXR104846

11. Threonine aldolase, EC 4.1.2.48, 4.1.2.5
   L-Threonine -> Acetaldehyde + Glycine  (cytosol)
   Genes: ALHEKM_01470 or ALHEKM_03140
   Rhea 19625, 19626; KEGG R00751; MetaNetX MNXR104833

12. Succinyl-diaminopimelate desuccinylase, EC 3.5.1.18
   H2O + N-Succinyl-LL-2,6-diaminoheptanedioate -> LL-2,6-Diaminoheptanedioate + Succinate  (cytosol)
   Genes: ALHEKM_03461 or ALHEKM_07162
   Rhea 22608, 22609; KEGG R02734; MetaNetX MNXR104300

13. Diaminopimelate epimerase, EC 5.1.1.7
   LL-2,6-Diaminoheptanedioate <-> Meso-2,6-Diaminoheptanedioate  (cytosol)
   Genes: ALHEKM_05513
   Rhea 15393, 15394; KEGG R02735; MetaNetX MNXR97143

14. Diaminopimelate decarboxylase, EC 4.1.1.20
   Meso-2,6-Diaminoheptanedioate + H+ -> CO2 + L-Lysine  (cytosol)
   Genes: ALHEKM_05051
   Rhea 15101, 15102; KEGG R00451; MetaNetX MNXR97141

15. Lysine decarboxylase, EC 4.1.1.18
   H+ + L-Lysine -> 1,5-Diaminopentane + CO2  (cytosol)
   Genes: ALHEKM_03492 or ALHEKM_04364
   Rhea 22352, 22353; KEGG R00462; MetaNetX MNXR101256

16. L-allo-Threonine Aldolase
   L-Allo-threonine -> Acetaldehyde + Glycine  (cytosol)
   Genes: ALHEKM_01470 or ALHEKM_03140

Genes: ALHEKM_02177, ALHEKM_03153, ALHEKM_06291, ALHEKM_06510, ALHEKM_05051, ALHEKM_05513, ALHEKM_06038, ALHEKM_06683, ALHEKM_00202, ALHEKM_02794, ALHEKM_03763, ALHEKM_04282, ALHEKM_04310, ALHEKM_04691, ALHEKM_04810, ALHEKM_02754, ALHEKM_04315, ALHEKM_02250, ALHEKM_03492, ALHEKM_04364, ALHEKM_03461, ALHEKM_07162, ALHEKM_00897, ALHEKM_02966, ALHEKM_03464, ALHEKM_03463, ALHEKM_06242, ALHEKM_01470, ALHEKM_03140, ALHEKM_04314, ALHEKM_05802

Subsystem: Threonine and Lysine Metabolism